One subsystem of L_lactis_3A (DriesClose/Validation-PaRMMoSaHN), a genome-scale metabolic model of an organism or community that the file does not name: 11 reactions and 2 genes.

1. Adenosine:phosphate alpha-D-ribosyltransferase, EC 2.4.2.1
   Phosphate + Adenosine <=> Adenine + Ribose 1-phosphate  (cytosol)
   Genes: EABAIN_05330
   KEGG R01561; MetaNetX MNXR103343

2. Deoxyadenosine:orthophosphate ribosyltransferase, EC 2.4.2.1
   Phosphate + Deoxyadenosine <=> Adenine + deoxyribose-1-phosphate  (cytosol)
   Genes: EABAIN_05330
   KEGG R02557; MetaNetX MNXR103344

3. Deoxyguanosine:orthophosphate ribosyltransferase, EC 2.4.2.2, 2.4.2.4
   Phosphate + Deoxyguanosine <=> Guanine + deoxyribose-1-phosphate  (cytosol)
   Genes: EABAIN_05330 or EABAIN_07435
   KEGG R01969; MetaNetX MNXR103346

4. guanosine:phosphate alpha-D-ribosyltransferase, EC 2.4.2.1
   Phosphate + Guanosine <=> Ribose 1-phosphate + Guanine  (cytosol)
   Genes: EABAIN_05330
   KEGG R02147; MetaNetX MNXR103345

5. inosine:phosphate alpha-D-ribosyltransferase, EC 2.4.2.1
   Phosphate + Inosine <=> Ribose 1-phosphate + HYXN  (cytosol)
   Genes: EABAIN_05330
   KEGG R01863; MetaNetX MNXR103347

6. Deoxyinosine:orthophosphate ribosyltransferase, EC 2.4.2.2, 2.4.2.4
   Phosphate + Deoxyinosine <=> HYXN + deoxyribose-1-phosphate  (cytosol)
   Genes: EABAIN_05330 or EABAIN_07435
   KEGG R02748; MetaNetX MNXR103348

7. deoxyuridine:orthophosphate 2-deoxy-D-ribosyltransferase, EC 2.4.2.2, 2.4.2.4
   Phosphate + Deoxyuridine <=> Uracil + deoxyribose-1-phosphate  (cytosol)
   Genes: EABAIN_05330 or EABAIN_07435
   KEGG R02484; MetaNetX MNXR97818

8. purine-nucleoside:phosphate ribosyltransferase, EC 2.4.2.1
   Phosphate + Nebularine <=> Ribose 1-phosphate + Purine  (cytosol)
   Genes: EABAIN_05330
   KEGG R08368; MetaNetX MNXR103350

9. N-Ribosylnicotinamide:orthophosphate ribosyltransferase, EC 2.4.2.1
   Phosphate + N-Ribosylnicotinamide => H+ + Ribose 1-phosphate + Nicotinamide  (cytosol)
   Genes: EABAIN_05330
   KEGG R02294; MetaNetX MNXR103048

10. Nicotinate D-ribonucleoside:orthophosphate ribosyltransferase, EC 2.4.2.1
   Phosphate + Nicotinate D-ribonucleoside => H+ + Ribose 1-phosphate + Niacin  (cytosol)
   Genes: EABAIN_05330
   KEGG R02295; MetaNetX MNXR102011

11. Xanthosine:orthophosphate ribosyltransferase, EC 2.4.2.1
   Phosphate + Xanthosine => Ribose 1-phosphate + XAN  (cytosol)
   Genes: EABAIN_05330
   KEGG R02297; MetaNetX MNXR103349

Subsystem: fluoroacetate and fluorothreonine biosynthesis